Limosilactobacillus_mucosae_MAG_02_testmultiplegenomes (TheMEMOLab/SalmonMicrobialGenomeAtlas_SMGA): Exchange/demand reaction
Organism: Limosilactobacillus mucosae
104 reactions.
The model file names no subsystems; reactions are grouped by the subsystem or pathway that their identifiers have in BiGG, VMH, KEGG or MetaCyc, so a group may be only a fragment of its pathway.

1. DM_atp_c_
   ATP + H2O → H+ + ADP + Phosphate  (cytosol)

Boundary reactions, cytosol, both ways: 4,5-dihydroxy-2,3-pentanedione; Biomass: total.

Boundary reactions, extracellular space, both ways: 1,2-Diacyl-sn-glycerol (dioctadecanoyl, n-C18:0); Acetate; N-Acetyl-D-glucosamine; S-Ribosyl-L-homocysteine; 2-Oxoglutarate; D-Alanine; L-Alanine; Allantoin; S-Adenosyl-L-methionine; D Arabinose; Arbutin; L-Arginine; ARSENOBETAINE C5H11AsO2; L-Asparagine; L-Aspartate; Biotin; Calcium; Cob(I)alamin; Cadmium; Cellobiose; Choline; Choline sulfate; Chloride; CO2; Coenzyme A; Co2+; Cytosine; ctbt; Copper; L-Cysteine; DTTP; Iron (Fe3+); Folate; Formate; D-Fructose; D-Galactose; Galactitol; D-Glucosamine; butb; D-Glucose; L-Glutamine; L-Glutamate; Glycine; Glycine betaine; Glycerol; GTP; H+; Hydrogen; H2O; Mercury charged 2; L-Histidine; Hypoxanthine; L-Isoleucine; Potassium; Lactose; L-Leucine; L-Lysine; L-Malate; Maltose; D-Mannose; Methanol; D-Methionine; L-Methionine; L-methionine-R-sulfoxide; L-Methionine Sulfoxide; Magnesium; Manganese; D-Mannitol; Sodium; Nicotinate; Ammonium; O2; Ornithine; Oxalate; Pb; L-Phenylalanine; Protoheme; Phosphate; pnto_R; L-Proline; Putrescine; Pyridoxal; D-Ribose; Riboflavin; Salicin; D-Sorbitol; D-Serine; L-Serine; Sulfate; Spermidine; Sucrose; Thiamin; L-Threonine; Trehalose; L-Tryptophan; L-Tyrosine; Uracil; L-Valine; Xanthine; D-Xylose; Zinc.